AGORA2 Escherichia coli KTE42: Primary amine metabolism
Organism: Escherichia coli KTE42
3 reactions and 4 genes.

1. Octopamine hydro-lyase (deaminating) (OPMNHL)
   p-Hydroxyphenylethanolamine <-> (4-hydroxyphenyl)acetaldehyde + Ammonium  (cytosol)
   Genes: WGE_RS07755 or WP_001319848.1

2. NADH:trimethylamine-N-oxide oxidoreductase, irreversible (FTMAORi)
   FAD + H2O + trimethylamine -> FADH2 + H+ + Trimethylamine N-oxide  (cytosol)
   Genes: WGE_RS13790 or WGE_RS25290

3. NADH:trimethylamine-N-oxide oxidorductase, irreversible (NTMAORi)
   2 H+ + NADH + Trimethylamine N-oxide -> H2O + NAD+ + trimethylamine  (cytosol)
   Genes: WGE_RS25290 or WGE_RS13790

Genes: WGE_RS13790, WGE_RS25290, WGE_RS07755, WP_001319848.1